# Cardiolipin Biosynthesis CL(i-12:0/a-21:0/a-25:0/i-14:0) (SMP0050511, PW051419)

Organism: Homo sapiens
Category: Disease

## Summary
Cardiolipin (CL) is an important component of the inner mitochondrial membrane where it constitutes about 20% of the total lipid composition. It is essential for the optimal function of numerous enzymes that are involved in mitochondrial energy metabolism. (Wikipedia) Cardiolipin biosynthesis occurs mainly in the mitochondria, but there also exists an alternative synthesis route for CDP-diacylglycerol that takes place in the endoplasmic reticulum. This second route may supplement this pathway. All membrane-localized enzymes are coloured dark green in the image. First, dihydroxyacetone phosphate (or glycerone phosphate) from glycolysis is used by the cytosolic enzyme glycerol-3-phosphate dehydrogenase [NAD(+)] to synthesize sn-glycerol 3-phosphate. Second, the mitochondrial outer membrane enzyme glycerol-3-phosphate acyltransferase esterifies an acyl-group to the sn-1 position of sn-glycerol 3-phosphate to form 1-acyl-sn-glycerol 3-phosphate (lysophosphatidic acid or LPA). Third, the enzyme 1-acyl-sn-glycerol-3-phosphate acyltransferase converts LPA into phosphatidic acid (PA or 1,2-diacyl-sn-glycerol 3-phosphate) by esterifying an acyl-group to the sn-2 position of the glycerol backbone. PA is then transferred to the inner mitochondrial membrane to continue cardiolipin synthesis. Fourth, magnesium-dependent phosphatidate cytidylyltransferase catalyzes the conversion of PA into CDP-diacylglycerol. Fifth, CDP-diacylglycerol--glycerol-3-phosphate 3-phosphatidyltransferase synthesizes phosphatidylglycerophosphate (PGP). Sixth, phosphatidylglycerophosphatase and protein-tyrosine phosphatase dephosphorylates PGP to form phosphatidylglycerol (PG). Last, cardiolipin synthase catalyzes the synthesis of cardiolipin by transferring a phosphatidyl group from a second CDP-diacylglycerol to PG. It requires a divalent metal cation cofactor. Newly synthesized cardiolipins undergo remodeling, a process carried out by the enzyme tafazzin. A mutated tafazzin gene disrupts this post-synthetic remodeling and causes Barth syndrome (BTHS), an X-linked human disease (PMID: 16973164). BTHS patients seem to lack acyl specificity and consequently, many potential cardiolipin species can exist (PMID: 16226238).

## Proteins
Phosphatidate cytidylyltransferase 2 (CDS2, O95674); Cardiolipin synthase (CRLS1, Q9UJA2); CDP-diacylglycerol--glycerol-3-phosphate 3-phosphatidyltransferase, mitochondrial (PGS1, Q32NB8); Glycerol-3-phosphate acyltransferase 1, mitochondrial (GPAM, Q9HCL2); Glycerol-3-phosphate dehydrogenase [NAD(+)], cytoplasmic (GPD1, P21695); Phosphatidylglycerophosphatase and protein-tyrosine phosphatase 1 (PTPMT1, Q8WUK0); 1-acyl-sn-glycerol-3-phosphate acyltransferase epsilon (AGPAT5, Q9NUQ2)

## Metabolites
Anteisoheneicosanoyl-CoA; CDP-DG(a-25:0/i-14:0); CDP-DG(i-12:0/a-21:0); CL(i-12:0/a-21:0/a-25:0/i-14:0); Coenzyme A; Cytidine monophosphate; Cytidine triphosphate; Dihydroxyacetone phosphate; Glycerol 3-phosphate; Hydrogen Ion; Isododecanoyl-CoA; LPA(i-12:0/0:0); NAD; NADH; PA(i-12:0/a-21:0); PG(i-12:0/a-21:0); PGP(i-12:0/a-21:0); Phosphate; Pyrophosphate; Water

## Reactions and transport
1. NADH + Dihydroxyacetone phosphate + Hydrogen Ion => NAD + Glycerol 3-phosphate; catalysed by Glycerol-3-phosphate dehydrogenase [NAD(+)], cytoplasmic (GPD1)
2. Isododecanoyl-CoA + Glycerol 3-phosphate => Coenzyme A + LPA(i-12:0/0:0); catalysed by Glycerol-3-phosphate acyltransferase 1, mitochondrial (GPAM)
3. LPA(i-12:0/0:0) + Anteisoheneicosanoyl-CoA => Coenzyme A + PA(i-12:0/a-21:0); catalysed by 1-acyl-sn-glycerol-3-phosphate acyltransferase epsilon (AGPAT5)
4. Cytidine triphosphate + PA(i-12:0/a-21:0) => CDP-DG(i-12:0/a-21:0) + Pyrophosphate; catalysed by Phosphatidate cytidylyltransferase 2 (CDS2); EC 2.7.7.41
5. CDP-DG(i-12:0/a-21:0) + Glycerol 3-phosphate => Cytidine monophosphate + PGP(i-12:0/a-21:0); catalysed by CDP-diacylglycerol--glycerol-3-phosphate 3-phosphatidyltransferase, mitochondrial (PGS1); EC 2.7.8.5
6. Water + PGP(i-12:0/a-21:0) => Phosphate + PG(i-12:0/a-21:0); catalysed by Phosphatidylglycerophosphatase and protein-tyrosine phosphatase 1 (PTPMT1)
7. CDP-DG(a-25:0/i-14:0) + PG(i-12:0/a-21:0) => Cytidine monophosphate + CL(i-12:0/a-21:0/a-25:0/i-14:0); catalysed by Cardiolipin synthase (CRLS1)

## Linked pathways
Glycolysis via Dihydroxyacetone phosphate

## References
PMID 16678169, PMID 21173190, PMID 22409430, PMID 18238778, PMID 16460752, PMID 24549054, PMID 7772607, PMID 14702039, PMID 17974005